One subsystem of Path2Models BMID000000141399, a genome-scale metabolic model of Dechloromonas aromatica (strain RCB): 3 reactions and 5 genes.
The model assigns no subsystems; reactions are grouped by the KEGG pathway of their KEGG reaction, so a group may be only a fragment of its pathway. Arrows are two-way because the pipeline did not curate directions.

1. L-Valine:2-oxoglutarate aminotransferase, EC 2.6.1.42, 2.6.1.6
   3-methyl-2-oxobutanoate + L-glutamate <-> L-valine zwitterion + 2-oxoglutarate  (intracellular)
   Genes: Daro_3294 or Daro_4078 or Daro_2387 or MetaCyc_GI5B_3369_MONOMER or MetaCyc_GI5B_4156_MONOMER
   KEGG R01214

2. L-Isoleucine:2-oxoglutarate aminotransferase, EC 2.6.1.42, 2.6.1.67
   2-oxoglutarate + L-isoleucine zwitterion <-> (S)-3-methyl-2-oxovalerate + L-glutamate  (intracellular)
   Genes: Daro_3294 or Daro_4078 or MetaCyc_GI5B_3369_MONOMER or MetaCyc_GI5B_4156_MONOMER
   KEGG R02199

3. L-Leucine:2-oxoglutarate aminotransferase, EC 2.6.1.42, 2.6.1.6, 2.6.1.67
   4-methyl-2-oxopentanoate + L-glutamate <-> L-leucine zwitterion + 2-oxoglutarate  (intracellular)
   Genes: Daro_3294 or Daro_4078 or MetaCyc_GI5B_3369_MONOMER or MetaCyc_GI5B_4156_MONOMER
   KEGG R01090

Subsystem: Glucosinolate biosynthesis